# Metabolic pathways - Streptomyces platensis (part 5 of 9)
KEGG pathway spla01100
Organism: Streptomyces platensis (Prokaryotes > Bacteria > Actinomycetota > Streptomyces)
Genes are placed on KEGG's reference pathway by orthology. The organism may not use every step.
Only part of this genome's gene assignments is listed here.

Trehalose biosynthesis, D-glucose-1P => trehalose (module M00565, partly present):
Step 2: ADP-glucose <=> Amylose. Reaction R02421.
Step 3: Amylose <=> Starch (R02110, EC 2.4.1.18). Catalysed by 1,4-alpha-glucan branching enzyme: glgB (CP981_26960).
Step 4: Starch <=> Maltodextrin. Starch + n H2O <=> (n+1) Maltodextrin (R11261, EC 3.2.1.68). Catalysed by isoamylase: glgX (CP981_27035), glgX (CP981_29885).
Step 5: Maltodextrin <=> 1-alpha-D-[(1->4)-alpha-D-Glucosyl](n-1)-alpha-D-glucopyranoside (R01824, EC 5.4.99.15). Catalysed by (1->4)-alpha-D-glucan 1-alpha-D-glucosylmutase: treY (CP981_29875).
Step 6: 1-alpha-D-[(1->4)-alpha-D-Glucosyl](n-1)-alpha-D-glucopyranoside <=> alpha,alpha-Trehalose. 1-alpha-D-[(1->4)-alpha-D-Glucosyl](n-1)-alpha-D-glucopyranoside + H2O <=> alpha,alpha-Trehalose + Maltodextrin (R11256, EC 3.2.1.141). Catalysed by maltooligosyltrehalose trehalohydrolase: treZ (CP981_29850).

Fatty acid biosynthesis, initiation (module M00082, partly present):
Step 1: Acetyl-CoA <=> Malonyl-CoA. ATP + Acetyl-CoA + HCO3- <=> ADP + Orthophosphate + Malonyl-CoA (R00742, EC 6.4.1.2). Catalysed by acetyl-CoA/propionyl-CoA/long-chain acyl-CoA carboxylase, biotin carboxylase, biotin carboxyl carrier protein: CP981_24585.
Step 2: Malonyl-CoA <=> Malonyl-[acyl-carrier protein]. Malonyl-CoA + Acyl-carrier protein <=> CoA + Malonyl-[acyl-carrier protein] (R01626, EC 2.3.1.39). Catalysed by [acyl-carrier-protein] S-malonyltransferase: CP981_00295, CP981_04580, CP981_12330.
Step 3: From the substrate of step 1: Acetyl-CoA <=> Acetyl-[acyl-carrier protein]. Reaction R01624.
Step 4: Acetyl-[acyl-carrier protein] + Malonyl-[acyl-carrier protein] <=> Acetoacetyl-[acp]. Acetyl-[acyl-carrier protein] + Malonyl-[acyl-carrier protein] <=> Acetoacetyl-[acp] + CO2 + Acyl-carrier protein (R04355, EC 2.3.1.179). Catalysed by 3-oxoacyl-[acyl-carrier-protein] synthase II: CP981_00310, fabF (CP981_12345), CP981_34815.
Alternative to steps 3-4: Acetyl-CoA + Malonyl-[acyl-carrier protein] <=> Acetoacetyl-[acp]. Acetyl-CoA + Malonyl-[acyl-carrier protein] <=> Acetoacetyl-[acp] + CoA + CO2 (R10707, EC 2.3.1.180). Catalysed by 3-oxoacyl-[acyl-carrier-protein] synthase III: CP981_12335, CP981_26145.

Semi-phosphorylative Entner-Doudoroff pathway, gluconate => glycerate-3P (module M00308, partly present):
Step 1: D-Gluconic acid <=> 2-Dehydro-3-deoxy-D-gluconate. Reaction R01538.
Step 2: 2-Dehydro-3-deoxy-D-gluconate <=> 2-Dehydro-3-deoxy-6-phospho-D-gluconate. ATP + 2-Dehydro-3-deoxy-D-gluconate <=> ADP + 2-Dehydro-3-deoxy-6-phospho-D-gluconate (R01541, EC 2.7.1.45). Catalysed by 2-dehydro-3-deoxygluconokinase: CP981_12180, CP981_24900.
Step 3: 2-Dehydro-3-deoxy-6-phospho-D-gluconate <=> D-Glyceraldehyde 3-phosphate + Pyruvate (R05605, EC 4.1.2.14). Catalysed by 2-dehydro-3-deoxyphosphogluconate aldolase / (4S)-4-hydroxy-2-oxoglutarate aldolase: CP981_00375, eda (CP981_11605), CP981_12175, eda (CP981_30840).
Step 4: D-Glyceraldehyde 3-phosphate <=> 3-Phospho-D-glyceroyl phosphate. Reaction R01061 (gap, CP981_29240), as in step 6 of module M00001.
Step 5: 3-Phospho-D-glyceroyl phosphate <=> 3-Phospho-D-glycerate. Reaction R01512 (pgk), as in step 7 of module M00001.

Molybdenum cofactor biosynthesis, GTP => molybdenum cofactor (module M00880, partly present):
Step 1: GTP <=> (8S)-3',8-Cyclo-7,8-dihydroguanosine 5'-triphosphate. GTP + S-Adenosyl-L-methionine + Reduced acceptor <=> (8S)-3',8-Cyclo-7,8-dihydroguanosine 5'-triphosphate + 5'-Deoxyadenosine + L-Methionine + Acceptor (R09394, EC 4.1.99.22). Catalysed by GTP 3',8-cyclase: moaA (CP981_09110).
Step 2: (8S)-3',8-Cyclo-7,8-dihydroguanosine 5'-triphosphate <=> Precursor Z. (8S)-3',8-Cyclo-7,8-dihydroguanosine 5'-triphosphate + H2O <=> Precursor Z + Diphosphate (R11372, EC 4.6.1.17). Catalysed by cyclic pyranopterin monophosphate synthase: moaC (CP981_16290).
Step 3: Precursor Z <=> Molybdopterin. Precursor Z + 2 Thiocarboxy-[sulfur-carrier protein] <=> Molybdopterin + 2 Sulfur-carrier protein (R09395, EC 2.8.1.12). Catalysed by molybdopterin synthase catalytic subunit: CP981_25825.
Step 4: Molybdopterin <=> Adenylated molybdopterin. Reaction R09726.
Step 5: Adenylated molybdopterin <=> Molybdoenzyme molybdenum cofactor. Adenylated molybdopterin + Molybdate <=> Molybdoenzyme molybdenum cofactor + AMP + H2O (R09735, EC 2.10.1.1). Catalysed by molybdopterin molybdotransferase: CP981_16295, CP981_19345.

Betaine degradation, bacteria, betaine => pyruvate (module M00975, partly present):
Step 1: Betaine <=> N,N-Dimethylglycine. Reaction R13016.
Step 2: N,N-Dimethylglycine <=> Sarcosine. N,N-Dimethylglycine + Tetrahydrofolate + Oxygen <=> Sarcosine + 5,10-Methylenetetrahydrofolate + Hydrogen peroxide (R01564, EC 1.5.3.10). Catalysed by dimethylglycine oxidase: CP981_03560.
Step 3: Sarcosine <=> Glycine. Sarcosine + H2O + Oxygen <=> Glycine + Formaldehyde + Hydrogen peroxide (R00610, EC 1.5.3.1). Catalysed by sarcosine oxidase: CP981_03555.
Step 4: Glycine <=> L-Serine. Reaction R00945 (CP981_24160, CP981_26600, CP981_27135), as in step 1 of module M00346.
Step 5: L-Serine <=> Pyruvate. L-Serine <=> Pyruvate + Ammonia (R00220, EC 4.3.1.17, 4.3.1.19). Catalysed by L-serine dehydratase: CP981_27130; threonine dehydratase: CP981_24795.

Ergothioneine biosynthesis, bacteria, histidine => ergothioneine (module M01062, partly present):
Step 1: L-Glutamate + L-Cysteine <=> gamma-L-Glutamyl-L-cysteine. ATP + L-Glutamate + L-Cysteine <=> ADP + Orthophosphate + gamma-L-Glutamyl-L-cysteine (R00894, EC 6.3.2.2). Catalysed by glutamate---cysteine ligase: egtA (CP981_32935); glutamate---cysteine ligase / carboxylate-amine ligase: CP981_01430.
Step 2: New starting compound: L-Histidine <=> Hercynine. L-Histidine + 3 S-Adenosyl-L-methionine + H+ <=> Hercynine + 3 S-Adenosyl-L-homocysteine (R01169, EC 2.1.1.44). Catalysed by L-histidine Nalpha-methyltransferase: egtD (CP981_32920).
Step 3: gamma-L-Glutamyl-L-cysteine + Hercynine <=> gamma-L-Glutamyl-S-(hercyn-2-yl)-L-cysteine S-oxide. Hercynine + gamma-L-Glutamyl-L-cysteine + Oxygen <=> gamma-L-Glutamyl-S-(hercyn-2-yl)-L-cysteine S-oxide + H2O (R11013, EC 1.14.99.50). Catalysed by gamma-glutamyl hercynylcysteine S-oxide synthase: egtB (CP981_32930).
Step 4: gamma-L-Glutamyl-S-(hercyn-2-yl)-L-cysteine S-oxide <=> S-(Hercyn-2-yl)-L-cysteine S-oxide. gamma-L-Glutamyl-S-(hercyn-2-yl)-L-cysteine S-oxide + H2O <=> S-(Hercyn-2-yl)-L-cysteine S-oxide + L-Glutamate (R11021, EC 3.5.1.118). Catalysed by gamma-glutamyl hercynylcysteine S-oxide hydrolase: egtC (CP981_32925).
Step 5: S-(Hercyn-2-yl)-L-cysteine S-oxide <=> Ergothioneine. Reaction R11023.

Phenylalanine biosynthesis, chorismate => phenylpyruvate => phenylalanine (module M00024, partly present):
Step 1: Chorismate <=> Prephenate (R01715, EC 5.4.99.5). Catalysed by chorismate mutase: CP981_31960; chorismate mutase: CP981_05205, CP981_23685; chorismate mutase: aroH (CP981_08740).
Step 2: Prephenate <=> Phenylpyruvate. Prephenate <=> Phenylpyruvate + H2O + CO2 (R01373, EC 4.2.1.51, 4.2.1.91). Catalysed by cyclohexadienyl dehydratase: CP981_30845; prephenate dehydratase: pheA (CP981_20120).
Step 3: Phenylpyruvate <=> L-Phenylalanine. L-Phenylalanine + 2-Oxoglutarate <=> Phenylpyruvate + L-Glutamate (R00694, EC 2.6.1.1, 2.6.1.9). Catalysed by aspartate aminotransferase: CP981_17455; histidinol-phosphate aminotransferase: CP981_09330, CP981_10175, hisC.

Polyamine biosynthesis, arginine => agmatine => putrescine => spermidine (module M00133, partly present):
Step 1: L-Arginine <=> Agmatine. L-Arginine <=> Agmatine + CO2 (R00566, EC 4.1.1.19). Catalysed by arginine decarboxylase: CP981_01805.
Step 2: Agmatine <=> Putrescine. Agmatine + H2O <=> Putrescine + Urea (R01157, EC 3.5.3.11). Catalysed by agmatinase: speB (CP981_02305).
Step 3: New starting compound: S-Adenosyl-L-methionine <=> S-Adenosylmethioninamine. Reaction R00178.
Step 4: S-Adenosylmethioninamine + Putrescine <=> Spermidine. S-Adenosylmethioninamine + Putrescine <=> 5'-Methylthioadenosine + Spermidine (R01920, EC 2.5.1.16). Catalysed by spermidine synthase: CP981_18615.

C1-unit interconversion, prokaryotes (module M00140, partly present):
Step 1: Tetrahydrofolate <=> 5,10-Methylenetetrahydrofolate. Reaction R00945 (CP981_24160, CP981_26600, CP981_27135), as in step 1 of module M00346.
Step 2: 5,10-Methylenetetrahydrofolate <=> 5,10-Methenyltetrahydrofolate. 5,10-Methylenetetrahydrofolate + NADP+ <=> 5,10-Methenyltetrahydrofolate + NADPH (R01220, EC 1.5.1.5). Catalysed by methylenetetrahydrofolate dehydrogenase (NADP+) / methenyltetrahydrofolate cyclohydrolase: CP981_03585, CP981_23900.
Step 3: 5,10-Methenyltetrahydrofolate <=> 10-Formyltetrahydrofolate. 5,10-Methenyltetrahydrofolate + H2O <=> 10-Formyltetrahydrofolate + H+ (R01655, EC 3.5.4.9). Catalysed by methylenetetrahydrofolate dehydrogenase (NADP+) / methenyltetrahydrofolate cyclohydrolase: CP981_03585, CP981_23900.
Step 4: 10-Formyltetrahydrofolate <=> Tetrahydrofolate. Reaction R00943.

Histidine degradation, histidine => N-formiminoglutamate => glutamate (module M00045, partly present):
Step 1: L-Histidine <=> Urocanate. L-Histidine <=> Urocanate + Ammonia (R01168, EC 4.3.1.3). Catalysed by histidine ammonia-lyase: CP981_15610, hutH (CP981_24645).
Step 2: Urocanate <=> 4-Imidazolone-5-propanoate. 4-Imidazolone-5-propanoate <=> Urocanate + H2O (R02914, EC 4.2.1.49). Catalysed by urocanate hydratase: CP981_15575.
Step 3: 4-Imidazolone-5-propanoate <=> N-Formimino-L-glutamate. 4-Imidazolone-5-propanoate + H2O <=> N-Formimino-L-glutamate (R02288, EC 3.5.2.7). Catalysed by imidazolonepropionase: CP981_15560.
Step 4: N-Formimino-L-glutamate <=> N-Formyl-L-glutamate. Reaction R02286.
Step 5: N-Formyl-L-glutamate <=> L-Glutamate. Reaction R00525.

Propanoyl-CoA metabolism, propanoyl-CoA => succinyl-CoA (module M00741, partly present):
Step 1: Propanoyl-CoA <=> (S)-Methylmalonyl-CoA. ATP + Propanoyl-CoA + HCO3- <=> ADP + Orthophosphate + (S)-Methylmalonyl-CoA (R01859, EC 6.4.1.3). Catalysed by acetyl-CoA/propionyl-CoA/long-chain acyl-CoA carboxylase, biotin carboxylase, biotin carboxyl carrier protein: CP981_24585; propionyl-CoA/long-chain acyl-CoA carboxylase carboxyl transferase subunit: CP981_24620.
Step 2: (S)-Methylmalonyl-CoA <=> (R)-Methylmalonyl-CoA. (R)-Methylmalonyl-CoA <=> (S)-Methylmalonyl-CoA (R02765, EC 5.1.99.1). Catalysed by methylmalonyl-CoA/ethylmalonyl-CoA epimerase: mce (CP981_26755).
Step 3: (R)-Methylmalonyl-CoA <=> Succinyl-CoA (R00833, EC 5.4.99.2). Catalysed by methylmalonyl-CoA mutase: CP981_32065, CP981_32070; methylmalonyl-CoA mutase, N-terminal domain: CP981_24275.

Isoleucine biosynthesis, pyruvate => 2-oxobutanoate (module M00535, partly present):
Step 1: Pyruvate <=> (R)-2-Methylmalate. Reaction R07399.
Step 2: (R)-2-Methylmalate <=> 2-Methylmaleate. (R)-2-Methylmalate <=> 2-Methylmaleate + H2O (R03896, EC 4.2.1.35). Catalysed by 3-isopropylmalate/(R)-2-methylmalate dehydratase large subunit: CP981_02315, leuC; 3-isopropylmalate/(R)-2-methylmalate dehydratase small subunit: CP981_02300, leuD.
Step 3: 2-Methylmaleate <=> D-erythro-3-Methylmalate. 2-Methylmaleate + H2O <=> D-erythro-3-Methylmalate (R03898, EC 4.2.1.35). Catalysed by 3-isopropylmalate/(R)-2-methylmalate dehydratase large subunit: CP981_02315, leuC; 3-isopropylmalate/(R)-2-methylmalate dehydratase small subunit: CP981_02300, leuD.
Step 4: D-erythro-3-Methylmalate <=> 2-Oxobutanoate. 2-Oxobutanoate + CO2 + NADH + H+ <=> D-erythro-3-Methylmalate + NAD+ (R00994, EC 1.1.1.85). Catalysed by 3-isopropylmalate dehydrogenase: CP981_27470.

Thiamine salvage pathway, HMP/HET => TMP (module M00899, partly present):
Step 1: 5-(2-Hydroxyethyl)-4-methylthiazole <=> 4-Methyl-5-(2-phosphooxyethyl)thiazole. Reaction R04448.
Step 2: New starting compound: 4-Amino-5-hydroxymethyl-2-methylpyrimidine <=> 4-Amino-2-methyl-5-(phosphooxymethyl)pyrimidine. ATP + 4-Amino-5-hydroxymethyl-2-methylpyrimidine <=> ADP + 4-Amino-2-methyl-5-(phosphooxymethyl)pyrimidine (R03471, EC 2.7.1.49). Catalysed by hydroxymethylpyrimidine/phosphomethylpyrimidine kinase: thiD.
Step 3: 4-Amino-2-methyl-5-(phosphooxymethyl)pyrimidine <=> 4-Amino-5-hydroxymethyl-2-methylpyrimidine diphosphate. Reaction R04509 (thiD), as in step 7 of module M00895.
Step 4: 4-Amino-5-hydroxymethyl-2-methylpyrimidine diphosphate + 4-Methyl-5-(2-phosphooxyethyl)thiazole <=> Thiamin monophosphate. 4-Amino-5-hydroxymethyl-2-methylpyrimidine diphosphate + 4-Methyl-5-(2-phosphooxyethyl)thiazole <=> Diphosphate + Thiamin monophosphate (R03223, EC 2.5.1.3). Catalysed by thiamine-phosphate pyrophosphorylase: CP981_10440.

GABA biosynthesis, eukaryotes, putrescine => GABA (module M00135, partly present):
Step 1: Putrescine <=> N-Acetylputrescine. Reaction R01156.
Step 2: N-Acetylputrescine <=> N4-Acetylaminobutanal. N-Acetylputrescine + H2O + Oxygen <=> N4-Acetylaminobutanal + Ammonia + Hydrogen peroxide (R04025, EC 1.4.3.4). Catalysed by monoamine oxidase: CP981_34250, CP981_34260, CP981_36970.
Step 3: N4-Acetylaminobutanal <=> 4-Acetamidobutanoate. N4-Acetylaminobutanal + NAD+ + H2O <=> 4-Acetamidobutanoate + NADH + H+ (R05050, EC 1.2.1.3). Catalysed by aldehyde dehydrogenase (NAD+): CP981_08400, CP981_11735, CP981_21950, CP981_24535.
Step 4: 4-Acetamidobutanoate <=> 4-Aminobutanoate. Reaction R01987.

Acylglycerol degradation (module M00098, partly present):
Step 1: Triacylglycerol <=> 1,2-Diacyl-sn-glycerol. Triacylglycerol + H2O <=> 1,2-Diacyl-sn-glycerol + Fatty acid (R02250, EC 3.1.1.3). Catalysed by triacylglycerol lipase: CP981_30280.
Step 2: 1,2-Diacyl-sn-glycerol <=> 1-Acylglycerol. 1,2-Diacyl-sn-glycerol + H2O <=> 1-Acylglycerol + Fatty acid (R02687, EC 3.1.1.3). Catalysed by triacylglycerol lipase: CP981_30280.
Step 3: 1-Acylglycerol <=> Glycerol. Reaction R01351.

Zeaxanthin biosynthesis, lycopene => beta-carotene => zeaxanthin (module M01045, partly present):
Step 1: Lycopene <=> gamma-Carotene (R05341, EC 5.5.1.19). Catalysed by lycopene beta-cyclase: CP981_36305.
Step 2: gamma-Carotene <=> beta-Carotene (R03824, EC 5.5.1.19). Catalysed by lycopene beta-cyclase: CP981_36305.
Step 3: beta-Carotene => beta-Cryptoxanthin. Reaction R07558.
Step 4: beta-Cryptoxanthin => Zeaxanthin. Reaction R07559.

Further reactions:
Acetoacetyl-[acp] <=> (3R)-3-Hydroxybutanoyl-[acyl-carrier protein]. (3R)-3-Hydroxybutanoyl-[acyl-carrier protein] + NADP+ <=> Acetoacetyl-[acp] + NADPH + H+ (R04533, EC 1.1.1.100). Catalysed by 3-oxoacyl-[acyl-carrier protein] reductase: CP981_00290, CP981_03360, CP981_04185, CP981_08055, fabG (CP981_09055), CP981_09205, CP981_13865, CP981_26035, CP981_28470, CP981_29910, CP981_31495, CP981_35070, CP981_35580.
But-2-enoyl-[acyl-carrier protein] <=> Butyryl-[acp]. Butyryl-[acp] + NAD+ <=> But-2-enoyl-[acyl-carrier protein] + NADH + H+ (R04429, EC 1.3.1.9). Catalysed by enoyl-[acyl-carrier protein] reductase / trans-2-enoyl-CoA reductase (NAD+): fabV (CP981_00915).
But-2-enoyl-[acyl-carrier protein] <=> Butyryl-[acp]. Butyryl-[acp] + NADP+ <=> But-2-enoyl-[acyl-carrier protein] + NADPH + H+ (R04430, EC 1.3.1.104). Catalysed by enoyl-[acyl-carrier protein] reductase III: CP981_34470.
Butyryl-[acp] + Malonyl-[acyl-carrier protein] <=> 3-Oxohexanoyl-[acp]. Butyryl-[acp] + Malonyl-[acyl-carrier protein] <=> 3-Oxohexanoyl-[acp] + CO2 + Acyl-carrier protein (R04952, EC 2.3.1.179). Catalysed by 3-oxoacyl-[acyl-carrier-protein] synthase II: CP981_00310, fabF, CP981_34815.
3-Oxohexanoyl-[acp] <=> (3R)-3-Hydroxyhexanoyl-[acyl-carrier protein]. (3R)-3-Hydroxyhexanoyl-[acyl-carrier protein] + NADP+ <=> 3-Oxohexanoyl-[acp] + NADPH + H+ (R04953, EC 1.1.1.100). Catalysed by 3-oxoacyl-[acyl-carrier protein] reductase: CP981_00290, CP981_03360, CP981_04185, CP981_08055, fabG, CP981_09205, CP981_13865, CP981_26035, CP981_28470, CP981_29910, CP981_31495, CP981_35070, CP981_35580.
trans-Hex-2-enoyl-[acp] <=> Hexanoyl-[acp]. Hexanoyl-[acp] + NAD+ <=> trans-Hex-2-enoyl-[acp] + NADH + H+ (R04955, EC 1.3.1.9). Catalysed by enoyl-[acyl-carrier protein] reductase / trans-2-enoyl-CoA reductase (NAD+): fabV.
trans-Hex-2-enoyl-[acp] <=> Hexanoyl-[acp]. Hexanoyl-[acp] + NADP+ <=> trans-Hex-2-enoyl-[acp] + NADPH + H+ (R04956, EC 1.3.1.104). Catalysed by enoyl-[acyl-carrier protein] reductase III: CP981_34470.
Hexanoyl-[acp] + Malonyl-[acyl-carrier protein] <=> 3-Oxooctanoyl-[acp]. Hexanoyl-[acp] + Malonyl-[acyl-carrier protein] <=> 3-Oxooctanoyl-[acp] + CO2 + Acyl-carrier protein (R04957, EC 2.3.1.179). Catalysed by 3-oxoacyl-[acyl-carrier-protein] synthase II: CP981_00310, fabF, CP981_34815.
3-Oxooctanoyl-[acp] <=> (3R)-3-Hydroxyoctanoyl-[acyl-carrier protein]. (3R)-3-Hydroxyoctanoyl-[acyl-carrier protein] + NADP+ <=> 3-Oxooctanoyl-[acp] + NADPH + H+ (R04536, EC 1.1.1.100). Catalysed by 3-oxoacyl-[acyl-carrier protein] reductase: CP981_00290, CP981_03360, CP981_04185, CP981_08055, fabG, CP981_09205, CP981_13865, CP981_26035, CP981_28470, CP981_29910, CP981_31495, CP981_35070, CP981_35580.
trans-Oct-2-enoyl-[acp] <=> Octanoyl-[acp]. Octanoyl-[acp] + NAD+ <=> trans-Oct-2-enoyl-[acp] + NADH + H+ (R04958, EC 1.3.1.9). Catalysed by enoyl-[acyl-carrier protein] reductase / trans-2-enoyl-CoA reductase (NAD+): fabV.
trans-Oct-2-enoyl-[acp] <=> Octanoyl-[acp]. Octanoyl-[acp] + NADP+ <=> trans-Oct-2-enoyl-[acp] + NADPH + H+ (R04959, EC 1.3.1.104). Catalysed by enoyl-[acyl-carrier protein] reductase III: CP981_34470.
Octanoyl-[acp] + Malonyl-[acyl-carrier protein] <=> 3-Oxodecanoyl-[acp]. Octanoyl-[acp] + Malonyl-[acyl-carrier protein] <=> 3-Oxodecanoyl-[acp] + CO2 + Acyl-carrier protein (R04960, EC 2.3.1.179). Catalysed by 3-oxoacyl-[acyl-carrier-protein] synthase II: CP981_00310, fabF, CP981_34815.
3-Oxodecanoyl-[acp] <=> (3R)-3-Hydroxydecanoyl-[acyl-carrier protein]. (3R)-3-Hydroxydecanoyl-[acyl-carrier protein] + NADP+ <=> 3-Oxodecanoyl-[acp] + NADPH (R04534, EC 1.1.1.100). Catalysed by 3-oxoacyl-[acyl-carrier protein] reductase: CP981_00290, CP981_03360, CP981_04185, CP981_08055, fabG, CP981_09205, CP981_13865, CP981_26035, CP981_28470, CP981_29910, CP981_31495, CP981_35070, CP981_35580.
trans-Dec-2-enoyl-[acp] <=> Decanoyl-[acp]. Decanoyl-[acp] + NAD+ <=> trans-Dec-2-enoyl-[acp] + NADH + H+ (R04961, EC 1.3.1.9). Catalysed by enoyl-[acyl-carrier protein] reductase / trans-2-enoyl-CoA reductase (NAD+): fabV.
trans-Dec-2-enoyl-[acp] <=> Decanoyl-[acp]. Decanoyl-[acp] + NADP+ <=> trans-Dec-2-enoyl-[acp] + NADPH + H+ (R04962, EC 1.3.1.104). Catalysed by enoyl-[acyl-carrier protein] reductase III: CP981_34470.
Decanoyl-[acp] + Malonyl-[acyl-carrier protein] <=> 3-Oxododecanoyl-[acp]. Decanoyl-[acp] + Malonyl-[acyl-carrier protein] <=> 3-Oxododecanoyl-[acp] + CO2 + Acyl-carrier protein (R04963, EC 2.3.1.179). Catalysed by 3-oxoacyl-[acyl-carrier-protein] synthase II: CP981_00310, fabF, CP981_34815.
3-Oxododecanoyl-[acp] <=> (3R)-3-Hydroxydodecanoyl-[acyl-carrier protein]. (3R)-3-Hydroxydodecanoyl-[acyl-carrier protein] + NADP+ <=> 3-Oxododecanoyl-[acp] + NADPH + H+ (R04964, EC 1.1.1.100). Catalysed by 3-oxoacyl-[acyl-carrier protein] reductase: CP981_00290, CP981_03360, CP981_04185, CP981_08055, fabG, CP981_09205, CP981_13865, CP981_26035, CP981_28470, CP981_29910, CP981_31495, CP981_35070, CP981_35580.
trans-Dodec-2-enoyl-[acp] <=> Dodecanoyl-[acyl-carrier protein]. Dodecanoyl-[acyl-carrier protein] + NAD+ <=> trans-Dodec-2-enoyl-[acp] + NADH + H+ (R04724, EC 1.3.1.9). Catalysed by enoyl-[acyl-carrier protein] reductase / trans-2-enoyl-CoA reductase (NAD+): fabV.
trans-Dodec-2-enoyl-[acp] <=> Dodecanoyl-[acyl-carrier protein]. Dodecanoyl-[acyl-carrier protein] + NADP+ <=> trans-Dodec-2-enoyl-[acp] + NADPH + H+ (R04725, EC 1.3.1.104). Catalysed by enoyl-[acyl-carrier protein] reductase III: CP981_34470.
Dodecanoyl-[acyl-carrier protein] + Malonyl-[acyl-carrier protein] <=> 3-Oxotetradecanoyl-[acp]. Dodecanoyl-[acyl-carrier protein] + Malonyl-[acyl-carrier protein] <=> 3-Oxotetradecanoyl-[acp] + CO2 + Acyl-carrier protein (R04726, EC 2.3.1.179). Catalysed by 3-oxoacyl-[acyl-carrier-protein] synthase II: CP981_00310, fabF, CP981_34815.
3-Oxotetradecanoyl-[acp] <=> (3R)-3-Hydroxytetradecanoyl-[acyl-carrier protein]. (3R)-3-Hydroxytetradecanoyl-[acyl-carrier protein] + NADP+ <=> 3-Oxotetradecanoyl-[acp] + NADPH + H+ (R04566, EC 1.1.1.100). Catalysed by 3-oxoacyl-[acyl-carrier protein] reductase: CP981_00290, CP981_03360, CP981_04185, CP981_08055, fabG, CP981_09205, CP981_13865, CP981_26035, CP981_28470, CP981_29910, CP981_31495, CP981_35070, CP981_35580.
trans-Tetradec-2-enoyl-[acp] <=> Tetradecanoyl-[acp]. Tetradecanoyl-[acp] + NAD+ <=> trans-Tetradec-2-enoyl-[acp] + NADH + H+ (R04966, EC 1.3.1.9). Catalysed by enoyl-[acyl-carrier protein] reductase / trans-2-enoyl-CoA reductase (NAD+): fabV.
trans-Tetradec-2-enoyl-[acp] <=> Tetradecanoyl-[acp]. Tetradecanoyl-[acp] + NADP+ <=> trans-Tetradec-2-enoyl-[acp] + NADPH + H+ (R04967, EC 1.3.1.104). Catalysed by enoyl-[acyl-carrier protein] reductase III: CP981_34470.
Tetradecanoyl-[acp] + Malonyl-[acyl-carrier protein] <=> 3-Oxohexadecanoyl-[acp]. Tetradecanoyl-[acp] + Malonyl-[acyl-carrier protein] <=> 3-Oxohexadecanoyl-[acp] + CO2 + Acyl-carrier protein (R04968, EC 2.3.1.179). Catalysed by 3-oxoacyl-[acyl-carrier-protein] synthase II: CP981_00310, fabF, CP981_34815.
3-Oxohexadecanoyl-[acp] <=> (3R)-3-Hydroxypalmitoyl-[acyl-carrier protein]. (3R)-3-Hydroxypalmitoyl-[acyl-carrier protein] + NADP+ <=> 3-Oxohexadecanoyl-[acp] + NADPH + H+ (R04543, EC 1.1.1.100). Catalysed by 3-oxoacyl-[acyl-carrier protein] reductase: CP981_00290, CP981_03360, CP981_04185, CP981_08055, fabG, CP981_09205, CP981_13865, CP981_26035, CP981_28470, CP981_29910, CP981_31495, CP981_35070, CP981_35580.
trans-Hexadec-2-enoyl-[acp] <=> Hexadecanoyl-[acp]. Hexadecanoyl-[acp] + NAD+ <=> trans-Hexadec-2-enoyl-[acp] + NADH + H+ (R04969, EC 1.3.1.9). Catalysed by enoyl-[acyl-carrier protein] reductase / trans-2-enoyl-CoA reductase (NAD+): fabV.
trans-Hexadec-2-enoyl-[acp] <=> Hexadecanoyl-[acp]. Hexadecanoyl-[acp] + NADP+ <=> trans-Hexadec-2-enoyl-[acp] + NADPH + H+ (R04970, EC 1.3.1.104). Catalysed by enoyl-[acyl-carrier protein] reductase III: CP981_34470.
(25R)-3alpha,7alpha,12alpha-Trihydroxy-5beta-cholestan-26-oyl-CoA <=> (25S)-3alpha,7alpha,12alpha-Trihydroxy-5beta-cholestan-26-oyl-CoA (R08734, EC 5.1.99.4). Catalysed by alpha-methylacyl-CoA racemase: CP981_32220.
(25R)-3alpha,7alpha-Dihydroxy-5beta-cholestanoyl-CoA <=> (25S)-3alpha,7alpha-Dihydroxy-5beta-cholestanoyl-CoA (R08739, EC 5.1.99.4). Catalysed by alpha-methylacyl-CoA racemase: CP981_32220.
3-Hydroxypropionyl-CoA <=> Propenoyl-CoA. 3-Hydroxypropionyl-CoA <=> Propenoyl-CoA + H2O (R03045, EC 4.2.1.17). Catalysed by enoyl-CoA hydratase: CP981_27050; 3-hydroxyacyl-CoA dehydrogenase / enoyl-CoA hydratase / 3-hydroxybutyryl-CoA epimerase: CP981_32235.
Propanoyl-CoA <=> L-erythro-3-Methylmalyl-CoA. Propanoyl-CoA + Glyoxylate <=> L-erythro-3-Methylmalyl-CoA (R00934, EC 4.1.3.24). Catalysed by malyl-CoA/(S)-citramalyl-CoA lyase: CP981_36035.
(3S)-Citramalyl-CoA <=> Acetyl-CoA + Pyruvate (R00237, EC 4.1.3.25). Catalysed by malyl-CoA/(S)-citramalyl-CoA lyase: CP981_36035.
Long-chain trans-2-enoyl-[acyl-carrier protein] => Long-chain acyl-[acyl-carrier protein]. Long-chain acyl-[acyl-carrier protein] + NAD+ <=> Long-chain trans-2-enoyl-[acyl-carrier protein] + NADH + H+ (R13261, EC 1.3.1.118). Catalysed by meromycolic acid enoyl-[acyl-carrier protein] reductase: fabI (CP981_09050).
Very-long-chain trans-2-enoyl-[acyl-carrier protein] => Very-long-chain acyl-[acyl-carrier protein]. Very-long-chain acyl-[acyl-carrier protein] + NAD+ <=> Very-long-chain trans-2-enoyl-[acyl-carrier protein] + NADH + H+ (R13265, EC 1.3.1.118). Catalysed by meromycolic acid enoyl-[acyl-carrier protein] reductase: fabI.
Ultra-long-chain mono-unsaturated trans-2-enoyl-[acyl-carrier protein] <=> Ultra-long-chain mono-unsaturated acyl-[acyl-carrier protein]. Ultra-long-chain mono-unsaturated acyl-[acyl-carrier protein] + NAD+ <=> Ultra-long-chain mono-unsaturated trans-2-enoyl-[acyl-carrier protein] + NADH + H+ (R13269, EC 1.3.1.118). Catalysed by meromycolic acid enoyl-[acyl-carrier protein] reductase: fabI.
Ultra-long-chain di-unsaturated trans-2-enoyl-[acyl-carrier protein] <=> Ultra-long-chain di-unsaturated acyl-[acyl-carrier protein]. Ultra-long-chain di-unsaturated acyl-[acyl-carrier protein] + NAD+ <=> Ultra-long-chain di-unsaturated trans-2-enoyl-[acyl-carrier protein] + NADH + H+ (R13273, EC 1.3.1.118). Catalysed by meromycolic acid enoyl-[acyl-carrier protein] reductase: fabI.
2-Hydroxymuconate <=> gamma-Oxalocrotonate (R03966, EC 5.3.2.6). Catalysed by 4-oxalocrotonate tautomerase: CP981_30615, CP981_32840.
gamma-Oxalocrotonate <=> 2-Hydroxy-2,4-pentadienoate. gamma-Oxalocrotonate <=> 2-Hydroxy-2,4-pentadienoate + CO2 (R02602, EC 4.1.1.77). Catalysed by 2-oxo-3-hexenedioate decarboxylase: CP981_35170.
2-Hydroxy-5-methyl-cis,cis-muconate <=> 2-Oxo-5-methyl-cis-muconate (R05389, EC 5.3.2.6). Catalysed by 4-oxalocrotonate tautomerase: CP981_30615, CP981_32840.
2-Oxo-5-methyl-cis-muconate <=> 2-Hydroxy-cis-hex-2,4-dienoate. 2-Oxo-5-methyl-cis-muconate <=> 2-Hydroxy-cis-hex-2,4-dienoate + CO2 (R05374, EC 4.1.1.77). Catalysed by 2-oxo-3-hexenedioate decarboxylase: CP981_35170.
3-Oxo-OPC8-CoA <=> OPC6-CoA. OPC6-CoA + Acetyl-CoA <=> CoA + 3-Oxo-OPC8-CoA (R07891, EC 2.3.1.16). Catalysed by acetyl-CoA acyltransferase: CP981_11675, CP981_29635.
3-Oxo-OPC6-CoA <=> OPC4-CoA. OPC4-CoA + Acetyl-CoA <=> CoA + 3-Oxo-OPC6-CoA (R07895, EC 2.3.1.16). Catalysed by acetyl-CoA acyltransferase: CP981_11675, CP981_29635.
3-Oxo-OPC4-CoA <=> (+)-7-Isojasmonic acid CoA. (+)-7-Isojasmonic acid CoA + Acetyl-CoA <=> CoA + 3-Oxo-OPC4-CoA (R07899, EC 2.3.1.16). Catalysed by acetyl-CoA acyltransferase: CP981_11675, CP981_29635.
(2S)-Ethylmalonyl-CoA <=> (2R)-Ethylmalonyl-CoA (R09979, EC 5.1.99.1). Catalysed by methylmalonyl-CoA/ethylmalonyl-CoA epimerase: mce.
(2R)-Ethylmalonyl-CoA <=> (2S)-Methylsuccinyl-CoA (R09292, EC 5.4.99.63). Catalysed by ethylmalonyl-CoA mutase: CP981_31655.
2-Oxoglutarate <=> L-Glutamate. L-Glutamate + NADP+ + H2O <=> 2-Oxoglutarate + Ammonia + NADPH + H+ (R00248, EC 1.4.1.13, 1.4.1.3, 1.4.1.4). Catalysed by glutamate dehydrogenase (NAD(P)+): CP981_36530; glutamate dehydrogenase (NADP+): CP981_27270; glutamate synthase (NADPH) large chain: CP981_10015; glutamate synthase (NADPH) small chain: CP981_10010, CP981_13895.
D-Erythrose 4-phosphate + Glycerone phosphate <=> Sedoheptulose 1,7-bisphosphate. Sedoheptulose 1,7-bisphosphate <=> Glycerone phosphate + D-Erythrose 4-phosphate (R01829, EC 4.1.2.13). Catalysed by fructose-bisphosphate aldolase, class II: CP981_18595, CP981_32175.
5'-Methylthioadenosine <=> S-Methyl-5-thio-D-ribose 1-phosphate. 5'-Methylthioadenosine + Orthophosphate <=> Adenine + S-Methyl-5-thio-D-ribose 1-phosphate (R01402, EC 2.4.2.28). Catalysed by 5'-methylthioadenosine phosphorylase: CP981_16330; purine-nucleoside/S-methyl-5'-thioadenosine phosphorylase / adenosine deaminase: pgeF.
S-Methyl-5-thio-D-ribose 1-phosphate <=> S-Methyl-5-thio-D-ribulose 1-phosphate (R04420, EC 5.3.1.23). Catalysed by methylthioribose-1-phosphate isomerase: mtnA (CP981_15260).
trans-Anhydromevalonate 5-phosphate <=> Isopentenyl phosphate. trans-Anhydromevalonate 5-phosphate <=> Isopentenyl phosphate + CO2 (R12895, EC 4.1.1.126). Catalysed by flavin prenyltransferase: CP981_17935, CP981_36915.
Chorismate <=> 2-Amino-2-deoxyisochorismate. 2-Amino-2-deoxyisochorismate + L-Glutamate <=> Chorismate + L-Glutamine (R08956, EC 2.6.1.86). Catalysed by 2-amino-4-deoxychorismate synthase: CP981_10505.
Dolichyl phosphate D-mannose + [Protein]-L-serine <=> (Man)1 (Ser/Thr)1. Dolichyl phosphate D-mannose + [Protein]-L-serine <=> Dolichyl phosphate + G13027 (R07620, EC 2.4.1.109). Catalysed by dolichyl-phosphate-mannose-protein mannosyltransferase: CP981_16070.
L-Lysine <=> D-Lysine (R00460, EC 5.1.1.10). Catalysed by amino-acid racemase: CP981_01050.
2-Phosphoglycolate <=> Glycolate. 2-Phosphoglycolate + H2O <=> Glycolate + Orthophosphate (R01334, EC 3.1.3.18). Catalysed by phosphoglycolate phosphatase: CP981_23265, CP981_29485.
Glycolate + Oxygen <=> Glyoxylate + Hydrogen peroxide (R00475, EC 1.1.3.15). Catalysed by glycolate dehydrogenase FAD-linked subunit: CP981_14865.
Malonyl-[acp] methyl ester <=> 3-Ketoglutaryl-[acp] methyl ester. Malonyl-[acp] methyl ester + Malonyl-[acyl-carrier protein] <=> 3-Ketoglutaryl-[acp] methyl ester + CO2 + Acyl-carrier protein (R10115, EC 2.3.1.179). Catalysed by 3-oxoacyl-[acyl-carrier-protein] synthase II: CP981_00310, fabF, CP981_34815.
3-Ketoglutaryl-[acp] methyl ester <=> 3-Hydroxyglutaryl-[acp] methyl ester. 3-Ketoglutaryl-[acp] methyl ester + NADPH + H+ <=> 3-Hydroxyglutaryl-[acp] methyl ester + NADP+ (R10116, EC 1.1.1.100). Catalysed by 3-oxoacyl-[acyl-carrier protein] reductase: CP981_00290, CP981_03360, CP981_04185, CP981_08055, fabG, CP981_09205, CP981_13865, CP981_26035, CP981_28470, CP981_29910, CP981_31495, CP981_35070, CP981_35580.
Glutaryl-[acp] methyl ester <=> 3-Ketopimeloyl-[acp] methyl ester. Glutaryl-[acp] methyl ester + Malonyl-[acyl-carrier protein] <=> 3-Ketopimeloyl-[acp] methyl ester + CO2 + Acyl-carrier protein (R10119, EC 2.3.1.179). Catalysed by 3-oxoacyl-[acyl-carrier-protein] synthase II: CP981_00310, fabF, CP981_34815.
3-Ketopimeloyl-[acp] methyl ester <=> 3-Hydroxypimeloyl-[acp] methyl ester. 3-Ketopimeloyl-[acp] methyl ester + NADPH + H+ <=> 3-Hydroxypimeloyl-[acp] methyl ester + NADP+ (R10120, EC 1.1.1.100). Catalysed by 3-oxoacyl-[acyl-carrier protein] reductase: CP981_00290, CP981_03360, CP981_04185, CP981_08055, fabG, CP981_09205, CP981_13865, CP981_26035, CP981_28470, CP981_29910, CP981_31495, CP981_35070, CP981_35580.
D-Ribulose 1-phosphate <=> Glycerone phosphate. D-Ribulose 1-phosphate <=> Glycerone phosphate + Glycolaldehyde (R12696, EC 4.1.2.17). Catalysed by L-fuculose-phosphate aldolase: CP981_09265.
Demethylmenaquinol <=> Menaquinol. Demethylmenaquinol + S-Adenosyl-L-methionine <=> Menaquinol + S-Adenosyl-L-homocysteine (R09736, EC 2.1.1.163). Catalysed by demethylmenaquinone methyltransferase / 2-methoxy-6-polyprenyl-1,4-benzoquinol methylase: CP981_17860.
4-Hydroxybenzoate + all-trans-Polyprenyl diphosphate <=> 4-Hydroxy-3-polyprenylbenzoate. all-trans-Polyprenyl diphosphate + 4-Hydroxybenzoate <=> 4-Hydroxy-3-polyprenylbenzoate + Diphosphate (R05000, EC 2.5.1.39). Catalysed by 4-hydroxybenzoate polyprenyltransferase: CP981_17950.
4-Hydroxy-3-polyprenylbenzoate <=> 2-Polyprenylphenol. 2-Polyprenylphenol + CO2 <=> 4-Hydroxy-3-polyprenylbenzoate (R04985, EC 4.1.1.98). Catalysed by 4-hydroxy-3-polyprenylbenzoate decarboxylase: CP981_17955; flavin prenyltransferase: CP981_17935, CP981_36915.
